A KEGG organism pathway
Organism: Nitrosococcus watsonii (Prokaryotes > Bacteria > other Gammaproteobacteria > Nitrosococcus)
Derived from the reference map by orthology, which does not show that the pathway is active here.

[Reaction sequence 1]
1) L-Glutamate => L-Glutamyl-tRNA(Glu). tRNA(Glu) + L-Glutamate + ATP <=> L-Glutamyl-tRNA(Glu) + Diphosphate + AMP (R05578, EC 6.1.1.17, 6.1.1.24). Catalysed by glutamyl-tRNA synthetase: Nwat_0365; nondiscriminating glutamyl-tRNA synthetase: Nwat_2082.
2) L-Glutamyl-tRNA(Glu) => (S)-4-Amino-5-oxopentanoate. L-Glutamyl-tRNA(Glu) + NADPH + H+ <=> (S)-4-Amino-5-oxopentanoate + tRNA(Glu) + NADP+ (R04109, EC 1.2.1.70). Catalysed by glutamyl-tRNA reductase: Nwat_2580.
3) (S)-4-Amino-5-oxopentanoate => 5-Aminolevulinate. 5-Aminolevulinate <=> (S)-4-Amino-5-oxopentanoate (R02272, EC 5.4.3.8). Catalysed by glutamate-1-semialdehyde 2,1-aminomutase: Nwat_2495.
4) 5-Aminolevulinate => Porphobilinogen. 2 5-Aminolevulinate <=> Porphobilinogen + 2 H2O (R00036, EC 4.2.1.24). Catalysed by porphobilinogen synthase: Nwat_0545.
5) Porphobilinogen => Hydroxymethylbilane. 4 Porphobilinogen + H2O <=> Hydroxymethylbilane + 4 Ammonia (R00084, EC 2.5.1.61). Catalysed by hydroxymethylbilane synthase: Nwat_2588.
6) Hydroxymethylbilane => Uroporphyrinogen III. Hydroxymethylbilane <=> Uroporphyrinogen III + H2O (R03165, EC 4.2.1.75). Catalysed by uroporphyrinogen-III synthase: Nwat_2587.
7) Uroporphyrinogen III => Coproporphyrinogen III. Uroporphyrinogen III <=> Coproporphyrinogen III + 4 CO2 (R03197, EC 4.1.1.37). Catalysed by uroporphyrinogen decarboxylase: Nwat_3065.
8) Coproporphyrinogen III => Protoporphyrinogen IX. Coproporphyrinogen III + Oxygen <=> Protoporphyrinogen IX + 2 CO2 + 2 H2O (R03220, EC 1.3.3.3). Catalysed by coproporphyrinogen III oxidase: Nwat_0264.
9) Protoporphyrinogen IX => Protoporphyrin. Protoporphyrinogen IX + 3 Acceptor <=> Protoporphyrin + 3 Reduced acceptor (R12605, EC 1.3.99.-). Catalysed by protoporphyrinogen IX oxidase: Nwat_2891.
10) Protoporphyrin => Heme. Protoporphyrin + Fe2+ <=> Heme + 2 H+ (R00310, EC 4.98.1.1). Catalysed by protoporphyrin/coproporphyrin ferrochelatase: Nwat_1590.

[Reaction sequence 2]
1) Malonyl-[acyl-carrier protein] => Malonyl-[acp] methyl ester. S-Adenosyl-L-methionine + Malonyl-[acyl-carrier protein] <=> S-Adenosyl-L-homocysteine + Malonyl-[acp] methyl ester (R09543, EC 2.1.1.197). Catalysed by malonyl-CoA O-methyltransferase: Nwat_0990.
2) Malonyl-[acp] methyl ester => 3-Ketoglutaryl-[acp] methyl ester. Malonyl-[acp] methyl ester + Malonyl-[acyl-carrier protein] <=> 3-Ketoglutaryl-[acp] methyl ester + CO2 + Acyl-carrier protein (R10115, EC 2.3.1.179, 2.3.1.41). Catalysed by 3-oxoacyl-[acyl-carrier-protein] synthase I: Nwat_1338; 3-oxoacyl-[acyl-carrier-protein] synthase II: Nwat_1458.
3) 3-Ketoglutaryl-[acp] methyl ester => 3-Hydroxyglutaryl-[acp] methyl ester. 3-Ketoglutaryl-[acp] methyl ester + NADPH + H+ <=> 3-Hydroxyglutaryl-[acp] methyl ester + NADP+ (R10116, EC 1.1.1.100). Catalysed by 3-oxoacyl-[acyl-carrier protein] reductase: Nwat_1460.
4) 3-Hydroxyglutaryl-[acp] methyl ester => Enoylglutaryl-[acp] methyl ester. 3-Hydroxyglutaryl-[acp] methyl ester <=> Enoylglutaryl-[acp] methyl ester + H2O (R10117, EC 4.2.1.59). Catalysed by 3-hydroxyacyl-[acyl-carrier-protein] dehydratase: Nwat_2292.
5) Enoylglutaryl-[acp] methyl ester => Glutaryl-[acp] methyl ester. Enoylglutaryl-[acp] methyl ester + NADPH + H+ <=> Glutaryl-[acp] methyl ester + NADP+ (R10118, EC 1.3.1.10). Catalysed by enoyl-[acyl-carrier protein] reductase I: Nwat_1346.
6) Glutaryl-[acp] methyl ester => 3-Ketopimeloyl-[acp] methyl ester. Glutaryl-[acp] methyl ester + Malonyl-[acyl-carrier protein] <=> 3-Ketopimeloyl-[acp] methyl ester + CO2 + Acyl-carrier protein (R10119, EC 2.3.1.179, 2.3.1.41). Catalysed by 3-oxoacyl-[acyl-carrier-protein] synthase I: Nwat_1338; 3-oxoacyl-[acyl-carrier-protein] synthase II: Nwat_1458.
7) 3-Ketopimeloyl-[acp] methyl ester => 3-Hydroxypimeloyl-[acp] methyl ester. 3-Ketopimeloyl-[acp] methyl ester + NADPH + H+ <=> 3-Hydroxypimeloyl-[acp] methyl ester + NADP+ (R10120, EC 1.1.1.100). Catalysed by 3-oxoacyl-[acyl-carrier protein] reductase: Nwat_1460.
8) 3-Hydroxypimeloyl-[acp] methyl ester => Enoylpimeloyl-[acp] methyl ester. 3-Hydroxypimeloyl-[acp] methyl ester <=> Enoylpimeloyl-[acp] methyl ester + H2O (R10121, EC 4.2.1.59). Catalysed by 3-hydroxyacyl-[acyl-carrier-protein] dehydratase: Nwat_2292.
9) Enoylpimeloyl-[acp] methyl ester => Pimeloyl-[acyl-carrier protein] methyl ester. Enoylpimeloyl-[acp] methyl ester + NADPH + H+ <=> Pimeloyl-[acyl-carrier protein] methyl ester + NADP+ (R10122, EC 1.3.1.10). Catalysed by enoyl-[acyl-carrier protein] reductase I: Nwat_1346.
10) Pimeloyl-[acyl-carrier protein] methyl ester => Pimeloyl-[acyl-carrier protein]. Pimeloyl-[acyl-carrier protein] methyl ester + H2O <=> Pimeloyl-[acyl-carrier protein] + Methanol (R09725, EC 3.1.1.85). Catalysed by pimeloyl-[acyl-carrier protein] methyl ester esterase: Nwat_0989.

[Reaction sequence 3]
1) GTP => 2,5-Diamino-6-(5-phospho-D-ribosylamino)pyrimidin-4(3H)-one. GTP + 4 H2O <=> Formate + 2,5-Diamino-6-(5-phospho-D-ribosylamino)pyrimidin-4(3H)-one + 2 Orthophosphate (R00425, EC 3.5.4.25). Catalysed by 3,4-dihydroxy 2-butanone 4-phosphate synthase / GTP cyclohydrolase II: Nwat_1075.
2) 2,5-Diamino-6-(5-phospho-D-ribosylamino)pyrimidin-4(3H)-one => 5-Amino-6-(5'-phosphoribosylamino)uracil. 2,5-Diamino-6-(5-phospho-D-ribosylamino)pyrimidin-4(3H)-one + H2O <=> 5-Amino-6-(5'-phosphoribosylamino)uracil + Ammonia (R03459, EC 3.5.4.26). Catalysed by diaminohydroxyphosphoribosylaminopyrimidine deaminase / 5-amino-6-(5-phosphoribosylamino)uracil reductase: Nwat_1073, Nwat_1949.
3) 5-Amino-6-(5'-phosphoribosylamino)uracil => 5-Amino-6-(5'-phospho-D-ribitylamino)uracil. 5-Amino-6-(5'-phospho-D-ribitylamino)uracil + NADP+ <=> 5-Amino-6-(5'-phosphoribosylamino)uracil + NADPH + H+ (R03458, EC 1.1.1.193). Catalysed by diaminohydroxyphosphoribosylaminopyrimidine deaminase / 5-amino-6-(5-phosphoribosylamino)uracil reductase: Nwat_1073, Nwat_1949.
4) 5-Amino-6-(5'-phospho-D-ribitylamino)uracil => 5-Amino-6-(1-D-ribitylamino)uracil. 5-Amino-6-(5'-phospho-D-ribitylamino)uracil + H2O <=> 5-Amino-6-(1-D-ribitylamino)uracil + Orthophosphate (R07280, EC 3.1.3.104). Catalysed by FMN hydrolase / 5-amino-6-(5-phospho-D-ribitylamino)uracil phosphatase: Nwat_1022.
5) New starting compound: D-Ribulose 5-phosphate => L-3,4-Dihydroxybutan-2-one 4-phosphate. D-Ribulose 5-phosphate <=> L-3,4-Dihydroxybutan-2-one 4-phosphate + Formate (R07281, EC 4.1.99.12). Catalysed by 3,4-dihydroxy 2-butanone 4-phosphate synthase / GTP cyclohydrolase II: Nwat_1075.
6) 5-Amino-6-(1-D-ribitylamino)uracil + L-3,4-Dihydroxybutan-2-one 4-phosphate => 6,7-Dimethyl-8-(D-ribityl)lumazine. 5-Amino-6-(1-D-ribitylamino)uracil + L-3,4-Dihydroxybutan-2-one 4-phosphate <=> 6,7-Dimethyl-8-(D-ribityl)lumazine + 2 H2O + Orthophosphate (R04457, EC 2.5.1.78). Catalysed by 6,7-dimethyl-8-ribityllumazine synthase: Nwat_2308.
7) 6,7-Dimethyl-8-(D-ribityl)lumazine => Riboflavin. 2 6,7-Dimethyl-8-(D-ribityl)lumazine <=> Riboflavin + 5-Amino-6-(1-D-ribitylamino)uracil (R00066, EC 2.5.1.9). Catalysed by riboflavin synthase: Nwat_1074.
8) Riboflavin => FMN. ATP + Riboflavin <=> ADP + FMN (R00549, EC 2.7.1.26). Catalysed by riboflavin kinase / FMN adenylyltransferase: Nwat_1064.
9) FMN => FAD. ATP + FMN <=> Diphosphate + FAD (R00161, EC 2.7.7.2). Catalysed by riboflavin kinase / FMN adenylyltransferase: Nwat_1064.

[Reaction sequence 4]
1) Chorismate <=> 4-Hydroxybenzoate. 4-Hydroxybenzoate + Pyruvate <=> Chorismate (R01302, EC 4.1.3.40). Catalysed by chorismate lyase / 3-hydroxybenzoate synthase: Nwat_0961.
2) 4-Hydroxybenzoate + all-trans-Polyprenyl diphosphate => 4-Hydroxy-3-polyprenylbenzoate. all-trans-Polyprenyl diphosphate + 4-Hydroxybenzoate <=> 4-Hydroxy-3-polyprenylbenzoate + Diphosphate (R05000, EC 2.5.1.39). Catalysed by 4-hydroxybenzoate polyprenyltransferase: Nwat_1101.
3) 4-Hydroxy-3-polyprenylbenzoate => 2-Polyprenylphenol. 2-Polyprenylphenol + CO2 <=> 4-Hydroxy-3-polyprenylbenzoate (R04985, EC 4.1.1.98). Catalysed by 4-hydroxy-3-polyprenylbenzoate decarboxylase: Nwat_2908; flavin prenyltransferase: Nwat_2192.
4) 2-Polyprenylphenol => 2-Polyprenyl-6-hydroxyphenol. 2-Polyprenylphenol + NADPH + H+ + Oxygen <=> 2-Polyprenyl-6-hydroxyphenol + NADP+ + H2O (R08768, EC 1.14.13.240). Catalysed by 2-polyprenylphenol 6-hydroxylase: Nwat_0538.
5) 2-Polyprenyl-6-hydroxyphenol => 2-Polyprenyl-6-methoxyphenol. 2-Polyprenyl-6-hydroxyphenol + S-Adenosyl-L-methionine <=> 2-Polyprenyl-6-methoxyphenol + S-Adenosyl-L-homocysteine (R08769, EC 2.1.1.222). Catalysed by 2-polyprenyl-6-hydroxyphenyl methylase / 3-demethylubiquinone-9 3-methyltransferase: Nwat_2129.
6) 2-Polyprenyl-6-methoxyphenol => 2-Methoxy-6-all-trans-polyprenyl-1,4-benzoquinol. 2-Polyprenyl-6-methoxyphenol + Oxygen <=> 2-Methoxy-6-all-trans-polyprenyl-1,4-benzoquinol + H2O (R12658, EC 1.14.13.-). Catalysed by 2-octaprenyl-6-methoxyphenol hydroxylase: Nwat_0539.
7) 2-Methoxy-6-all-trans-polyprenyl-1,4-benzoquinol => 5-Methoxy-2-methyl-3-(all-trans-polyprenyl)benzene-1,4-diol. S-Adenosyl-L-methionine + 2-Methoxy-6-all-trans-polyprenyl-1,4-benzoquinol <=> S-Adenosyl-L-homocysteine + 5-Methoxy-2-methyl-3-(all-trans-polyprenyl)benzene-1,4-diol (R09737, EC 2.1.1.201). Catalysed by demethylmenaquinone methyltransferase / 2-methoxy-6-polyprenyl-1,4-benzoquinol methylase: Nwat_0856, Nwat_2189.
8) 5-Methoxy-2-methyl-3-(all-trans-polyprenyl)benzene-1,4-diol => 3-Demethylubiquinol. 5-Methoxy-2-methyl-3-(all-trans-polyprenyl)benzene-1,4-diol + Reduced acceptor + Oxygen <=> 3-Demethylubiquinol + Acceptor + H2O (R12067, EC 1.14.99.60). Catalysed by 3-demethoxyubiquinol 3-hydroxylase: Nwat_0806.
9) 3-Demethylubiquinol => Ubiquinol. S-Adenosyl-L-methionine + 3-Demethylubiquinol <=> S-Adenosyl-L-homocysteine + Ubiquinol (R12657, EC 2.1.1.64). Catalysed by 2-polyprenyl-6-hydroxyphenyl methylase / 3-demethylubiquinone-9 3-methyltransferase: Nwat_2129.

[Reaction sequence 5]
1) L-Glutamyl-tRNA(Glu) => (S)-4-Amino-5-oxopentanoate. Reaction R04109 (Nwat_2580), as in step 2 of reaction sequence 1.
2) (S)-4-Amino-5-oxopentanoate => 5-Aminolevulinate. Reaction R02272 (Nwat_2495), as in step 3 of reaction sequence 1.
3) 5-Aminolevulinate => Porphobilinogen. Reaction R00036 (Nwat_0545), as in step 4 of reaction sequence 1.
4) Porphobilinogen => Hydroxymethylbilane. Reaction R00084 (Nwat_2588), as in step 5 of reaction sequence 1.
5) Hydroxymethylbilane => Uroporphyrinogen III. Reaction R03165 (Nwat_2587), as in step 6 of reaction sequence 1.
6) Uroporphyrinogen III => Precorrin 2. 2 S-Adenosyl-L-methionine + Uroporphyrinogen III <=> 2 S-Adenosyl-L-homocysteine + Precorrin 2 (R03194, EC 2.1.1.107). Catalysed by uroporphyrin-III C-methyltransferase / precorrin-2 dehydrogenase / sirohydrochlorin ferrochelatase: Nwat_2245; uroporphyrin-III C-methyltransferase: Nwat_2586.
7) Precorrin 2 => Sirohydrochlorin. Precorrin 2 + NAD+ <=> Sirohydrochlorin + NADH + H+ (R03947, EC 1.3.1.76). Catalysed by uroporphyrin-III C-methyltransferase / precorrin-2 dehydrogenase / sirohydrochlorin ferrochelatase: Nwat_2245.
8) Sirohydrochlorin => Siroheme. Siroheme + 2 H+ <=> Fe2+ + Sirohydrochlorin (R02864, EC 4.99.1.4). Catalysed by uroporphyrin-III C-methyltransferase / precorrin-2 dehydrogenase / sirohydrochlorin ferrochelatase: Nwat_2245.

[Reaction sequence 6]
1) UMP <=> UDP. ATP + UMP <=> ADP + UDP (R00158, EC 2.7.4.22). Catalysed by uridylate kinase: Nwat_2300.
2) UDP <=> UTP. ATP + UDP <=> ADP + UTP (R00156, EC 2.7.4.6). Catalysed by nucleoside-diphosphate kinase: Nwat_0766.
3) UTP => CTP. ATP + UTP + Ammonia <=> ADP + Orthophosphate + CTP (R00571, EC 6.3.4.2). Catalysed by CTP synthase: Nwat_2257. Alternatively: ATP + UTP + L-Glutamine + H2O <=> ADP + Orthophosphate + CTP + L-Glutamate (R00573, EC 6.3.4.2). Catalysed by CTP synthase: Nwat_2257.
4) CTP <=> CDP. ATP + CDP <=> ADP + CTP (R00570, EC 2.7.4.6). Catalysed by nucleoside-diphosphate kinase: Nwat_0766.

[Reaction sequence 7]
1) L-Aspartate => Iminoaspartate. L-Aspartate + Oxygen <=> Iminoaspartate + Hydrogen peroxide (R00481, EC 1.4.3.16). Catalysed by L-aspartate oxidase: Nwat_0667.
2) Iminoaspartate => Quinolinate. Quinolinate + 2 H2O + Orthophosphate <=> Iminoaspartate + Glycerone phosphate (R04292, EC 2.5.1.72). Catalysed by quinolinate synthase: Nwat_0399.
3) Quinolinate => Nicotinate D-ribonucleotide. Nicotinate D-ribonucleotide + Diphosphate + CO2 <=> Quinolinate + 5-Phospho-alpha-D-ribose 1-diphosphate (R03348, EC 2.4.2.19). Catalysed by nicotinate-nucleotide pyrophosphorylase (carboxylating): Nwat_2243.
4) Nicotinate D-ribonucleotide => Deamino-NAD+. ATP + Nicotinate D-ribonucleotide <=> Diphosphate + Deamino-NAD+ (R03005, EC 2.7.7.18). Catalysed by nicotinate-nucleotide adenylyltransferase: Nwat_0455.
5) Deamino-NAD+ => NAD+. ATP + Deamino-NAD+ + L-Glutamine + H2O <=> AMP + Diphosphate + NAD+ + L-Glutamate (R00257, EC 6.3.5.1). Catalysed by NAD+ synthase (glutamine-hydrolysing): Nwat_0993.

[Reaction sequence 8]
1) Pantothenate => D-4'-Phosphopantothenate. ATP + Pantothenate <=> ADP + D-4'-Phosphopantothenate (R03018, EC 2.7.1.33). Catalysed by type III pantothenate kinase: Nwat_0190.
2) D-4'-Phosphopantothenate => (R)-4'-Phosphopantothenoyl-L-cysteine. CTP + D-4'-Phosphopantothenate + L-Cysteine <=> CMP + Diphosphate + (R)-4'-Phosphopantothenoyl-L-cysteine (R04231, EC 6.3.2.5). Catalysed by phosphopantothenoylcysteine decarboxylase / phosphopantothenate---cysteine ligase: Nwat_3048.
3) (R)-4'-Phosphopantothenoyl-L-cysteine => Pantetheine 4'-phosphate. (R)-4'-Phosphopantothenoyl-L-cysteine <=> Pantetheine 4'-phosphate + CO2 (R03269, EC 4.1.1.36). Catalysed by phosphopantothenoylcysteine decarboxylase / phosphopantothenate---cysteine ligase: Nwat_3048.
4) Pantetheine 4'-phosphate => Dephospho-CoA. ATP + Pantetheine 4'-phosphate <=> Diphosphate + Dephospho-CoA (R03035, EC 2.7.7.3). Catalysed by pantetheine-phosphate adenylyltransferase: Nwat_1729.
5) Dephospho-CoA => CoA. ATP + Dephospho-CoA <=> ADP + CoA (R00130, EC 2.7.1.24). Catalysed by dephospho-CoA kinase: Nwat_0404.

[Reaction sequence 9]
1) Pimeloyl-[acyl-carrier protein] => 8-Amino-7-oxononanoate. Pimeloyl-[acyl-carrier protein] + L-Alanine <=> 8-Amino-7-oxononanoate + Acyl-carrier protein + CO2 (R10124, EC 2.3.1.47). Catalysed by 8-amino-7-oxononanoate synthase: Nwat_0323, Nwat_0988.
2) New starting compound: Pimeloyl-CoA => 8-Amino-7-oxononanoate. Pimeloyl-CoA + L-Alanine <=> 8-Amino-7-oxononanoate + CoA + CO2 (R03210, EC 2.3.1.47). Catalysed by 8-amino-7-oxononanoate synthase: Nwat_0323, Nwat_0988.
3) 8-Amino-7-oxononanoate => 7,8-Diaminononanoate. S-Adenosyl-L-methionine + 8-Amino-7-oxononanoate <=> S-Adenosyl-4-methylthio-2-oxobutanoate + 7,8-Diaminononanoate (R03231, EC 2.6.1.62). Catalysed by adenosylmethionine---8-amino-7-oxononanoate aminotransferase: Nwat_0110.
4) 7,8-Diaminononanoate => Dethiobiotin. ATP + 7,8-Diaminononanoate + CO2 <=> ADP + Orthophosphate + Dethiobiotin (R03182, EC 6.3.3.3). Catalysed by dethiobiotin synthetase: Nwat_0991.
5) Dethiobiotin => Biotin. Dethiobiotin + Sulfur donor + 2 S-Adenosyl-L-methionine + 2 e- + 2 H+ <=> Biotin + 2 L-Methionine + 2 5'-Deoxyadenosine (R01078, EC 2.8.1.6). Catalysed by biotin synthase: Nwat_0987.

[Reaction sequence 10]
1) IMP => N6-(1,2-Dicarboxyethyl)-AMP. GTP + IMP + L-Aspartate <=> GDP + Orthophosphate + N6-(1,2-Dicarboxyethyl)-AMP (R01135, EC 6.3.4.4). Catalysed by adenylosuccinate synthase: Nwat_0534.
2) N6-(1,2-Dicarboxyethyl)-AMP => AMP. N6-(1,2-Dicarboxyethyl)-AMP <=> Fumarate + AMP (R01083, EC 4.3.2.2). Catalysed by adenylosuccinate lyase: Nwat_0983.
3) AMP => ADP. ATP + AMP <=> 2 ADP (R00127, EC 2.7.4.3). Catalysed by adenylate kinase: Nwat_0241.
4) ADP => ATP. ATP + NDP <=> ADP + Nucleoside triphosphate (R00331, EC 2.7.4.6). Catalysed by nucleoside-diphosphate kinase: Nwat_0766.

[Reaction sequence 11]
1) Octanoyl-[acp] => [Lipoyl-carrier protein E2]-N6-octanoyl-L-lysine. Octanoyl-[acp] + Lipoyl-carrier protein E2 <=> [Lipoyl-carrier protein E2]-N6-octanoyl-L-lysine + Acyl-carrier protein (R12427, EC 2.3.1.181). Catalysed by lipoyl(octanoyl) transferase: Nwat_0487.
2) [Lipoyl-carrier protein E2]-N6-octanoyl-L-lysine => Enzyme N6-(dihydrolipoyl)lysine. [Lipoyl-carrier protein E2]-N6-octanoyl-L-lysine + [Fe-S] cluster scaffold protein carrying a [4Fe-4S]2+ cluster + 2 S-Adenosyl-L-methionine + 2 Reduced [2Fe-2S] ferredoxin + 8 H+ <=> Enzyme N6-(dihydrolipoyl)lysine + [Fe-S] cluster scaffold protein + 2 Hydrogen sulfide + 4 Fe2+ + 2 L-Methionine + 2 5'-Deoxyadenosine + 2 Oxidized [2Fe-2S] ferredoxin (R12423, EC 2.8.1.8). Catalysed by lipoyl synthase: Nwat_0488.
3) From the substrate of step 1: Octanoyl-[acp] => [Glycine cleavage system H]-N6-octanoyl-L-lysine. Octanoyl-[acp] + Glycine cleavage system H <=> [Glycine cleavage system H]-N6-octanoyl-L-lysine + Acyl-carrier protein (R12428, EC 2.3.1.181). Catalysed by lipoyl(octanoyl) transferase: Nwat_0487.
4) [Glycine cleavage system H]-N6-octanoyl-L-lysine => Dihydrolipoylprotein. [Glycine cleavage system H]-N6-octanoyl-L-lysine + [Fe-S] cluster scaffold protein carrying a [4Fe-4S]2+ cluster + 2 S-Adenosyl-L-methionine + 2 Reduced [2Fe-2S] ferredoxin + 8 H+ <=> Dihydrolipoylprotein + [Fe-S] cluster scaffold protein + 2 Hydrogen sulfide + 4 Fe2+ + 2 L-Methionine + 2 5'-Deoxyadenosine + 2 Oxidized [2Fe-2S] ferredoxin (R12424, EC 2.8.1.8). Catalysed by lipoyl synthase: Nwat_0488.

[Reaction sequence 12 (genes listed for only part of it)]
1) GTP => 2,5-Diamino-6-(5-phospho-D-ribosylamino)pyrimidin-4(3H)-one. Reaction R00425 (Nwat_1075), as in step 1 of reaction sequence 3.
2) 2,5-Diamino-6-(5-phospho-D-ribosylamino)pyrimidin-4(3H)-one => Dihydroneopterin phosphate. Reaction R11072. No gene is listed for this step.
3) Dihydroneopterin phosphate => 7,8-Dihydroneopterin. Reaction R04621. No gene is listed for this step.
4) 7,8-Dihydroneopterin => 6-(Hydroxymethyl)-7,8-dihydropterin. 7,8-Dihydroneopterin <=> Glycolaldehyde + 6-(Hydroxymethyl)-7,8-dihydropterin (R03504, EC 4.1.2.25). Catalysed by 7,8-dihydroneopterin aldolase/epimerase/oxygenase: Nwat_0037.
5) 6-(Hydroxymethyl)-7,8-dihydropterin => 6-Hydroxymethyl-7,8-dihydropterin diphosphate. ATP + 6-(Hydroxymethyl)-7,8-dihydropterin <=> AMP + 6-Hydroxymethyl-7,8-dihydropterin diphosphate (R03503, EC 2.7.6.3). Catalysed by 2-amino-4-hydroxy-6-hydroxymethyldihydropteridine diphosphokinase: Nwat_0036, Nwat_0751.
6) From the product of step 4: 6-(Hydroxymethyl)-7,8-dihydropterin => Dihydropteroate. 6-(Hydroxymethyl)-7,8-dihydropterin + 4-Aminobenzoate <=> Dihydropteroate + H2O (R03066, EC 2.5.1.15). Catalysed by dihydropteroate synthase: Nwat_0552.
7) From the product of step 5: 6-Hydroxymethyl-7,8-dihydropterin diphosphate => Dihydropteroate. 6-Hydroxymethyl-7,8-dihydropterin diphosphate + 4-Aminobenzoate <=> Diphosphate + Dihydropteroate (R03067, EC 2.5.1.15). Catalysed by dihydropteroate synthase: Nwat_0552.
8) Dihydropteroate => Dihydrofolate. ATP + Dihydropteroate + L-Glutamate <=> ADP + Orthophosphate + Dihydrofolate (R02237, EC 6.3.2.12, 6.3.2.17). Catalysed by dihydrofolate synthase / folylpolyglutamate synthase: Nwat_2008.
9) Dihydrofolate <=> Tetrahydrofolate. Tetrahydrofolate + NAD+ <=> Dihydrofolate + NADH + H+ (R00936, EC 1.5.1.3). Catalysed by dihydrofolate reductase: Nwat_0333. Alternatively: Tetrahydrofolate + NADP+ <=> Dihydrofolate + NADPH + H+ (R00939, EC 1.5.1.3). Catalysed by dihydrofolate reductase: Nwat_0333.

[Reaction sequence 13]
1) L-Glutamine => Carbamoyl phosphate. 2 ATP + L-Glutamine + HCO3- + H2O <=> 2 ADP + Orthophosphate + L-Glutamate + Carbamoyl phosphate (R00575, EC 6.3.5.5). Catalysed by carbamoyl-phosphate synthase large subunit: Nwat_0547; carbamoyl-phosphate synthase small subunit: Nwat_0546.
2) Carbamoyl phosphate => N-Carbamoyl-L-aspartate. Carbamoyl phosphate + L-Aspartate <=> Orthophosphate + N-Carbamoyl-L-aspartate (R01397, EC 2.1.3.2). Catalysed by aspartate carbamoyltransferase catalytic subunit: Nwat_2331, Nwat_2738.
3) N-Carbamoyl-L-aspartate => (S)-Dihydroorotate. (S)-Dihydroorotate + H2O <=> N-Carbamoyl-L-aspartate (R01993, EC 3.5.2.3). Catalysed by dihydroorotase: Nwat_0613, Nwat_2739.
4) (S)-Dihydroorotate => Orotate. (S)-Dihydroorotate + NAD+ <=> Orotate + H+ + NADH (R01869, EC 1.3.1.14). Catalysed by dihydroorotate dehydrogenase electron transfer subunit: Nwat_2740; dihydroorotate dehydrogenase (NAD+) catalytic subunit: Nwat_0266.
5) Orotate + 5-Phospho-alpha-D-ribose 1-diphosphate => Orotidine 5'-phosphate. Orotidine 5'-phosphate + Diphosphate <=> Orotate + 5-Phospho-alpha-D-ribose 1-diphosphate (R01870, EC 2.4.2.10). Catalysed by orotate phosphoribosyltransferase: Nwat_3054.
6) Orotidine 5'-phosphate => UMP. Orotidine 5'-phosphate <=> UMP + CO2 (R00965, EC 4.1.1.23). Catalysed by orotidine-5'-phosphate decarboxylase: Nwat_2199.

[Reaction sequence 14 (genes listed for only part of it)]
1) Sulfur-carrier protein => Adenylyl-[sulfur-carrier protein]. Reaction R07459. No gene is listed for this step.
2) Adenylyl-[sulfur-carrier protein] => Thiocarboxy-[sulfur-carrier protein]. Reaction R07461. No gene is listed for this step.
3) New starting compound: Glycine => Iminoglycine. Glycine + Oxygen <=> Iminoglycine + Hydrogen peroxide (R07463, EC 1.4.3.19). Catalysed by glycine oxidase: Nwat_2101.
4) 1-Deoxy-D-xylulose 5-phosphate + Iminoglycine + Thiocarboxy-[sulfur-carrier protein] => 2-[(2R,5Z)-2-Carboxy-4-methylthiazol-5(2H)-ylidene]ethyl phosphate. 1-Deoxy-D-xylulose 5-phosphate + Iminoglycine + Thiocarboxy-[sulfur-carrier protein] <=> 2-[(2R,5Z)-2-Carboxy-4-methylthiazol-5(2H)-ylidene]ethyl phosphate + Sulfur-carrier protein + 2 H2O (R10247, EC 2.8.1.10). Catalysed by thiazole synthase: Nwat_1496.
5) 2-[(2R,5Z)-2-Carboxy-4-methylthiazol-5(2H)-ylidene]ethyl phosphate => 2-(2-Carboxy-4-methylthiazol-5-yl)ethyl phosphate. Reaction R09977. No gene is listed for this step.
6) New starting compound: Aminoimidazole ribotide => 4-Amino-2-methyl-5-(phosphooxymethyl)pyrimidine. Aminoimidazole ribotide + S-Adenosyl-L-methionine <=> 4-Amino-2-methyl-5-(phosphooxymethyl)pyrimidine + 5'-Deoxyadenosine + L-Methionine + Formate + CO (R03472, EC 4.1.99.17). Catalysed by phosphomethylpyrimidine synthase: Nwat_0260.
7) 4-Amino-2-methyl-5-(phosphooxymethyl)pyrimidine => 4-Amino-5-hydroxymethyl-2-methylpyrimidine diphosphate. ATP + 4-Amino-2-methyl-5-(phosphooxymethyl)pyrimidine <=> ADP + 4-Amino-5-hydroxymethyl-2-methylpyrimidine diphosphate (R04509, EC 2.7.4.7). Catalysed by hydroxymethylpyrimidine/phosphomethylpyrimidine kinase: Nwat_1154.
8) 4-Amino-5-hydroxymethyl-2-methylpyrimidine diphosphate + 2-(2-Carboxy-4-methylthiazol-5-yl)ethyl phosphate => Thiamin monophosphate. 4-Amino-5-hydroxymethyl-2-methylpyrimidine diphosphate + 2-(2-Carboxy-4-methylthiazol-5-yl)ethyl phosphate <=> Thiamin monophosphate + Diphosphate + CO2 (R10712, EC 2.5.1.3). Catalysed by thiamine-phosphate pyrophosphorylase: Nwat_2491.
9) Thiamin monophosphate => Thiamin diphosphate. ATP + Thiamin monophosphate <=> ADP + Thiamin diphosphate (R00617, EC 2.7.4.16). Catalysed by thiamine-monophosphate kinase: Nwat_2306.

[Reaction sequence 15 (genes listed for only part of it)]
1) D-Erythrose 4-phosphate <=> 4-Phospho-D-erythronate. Reaction R01825. No gene is listed for this step.
2) 4-Phospho-D-erythronate <=> 2-Oxo-3-hydroxy-4-phosphobutanoate. Reaction R04210. No gene is listed for this step.
3) 2-Oxo-3-hydroxy-4-phosphobutanoate <=> O-Phospho-4-hydroxy-L-threonine. O-Phospho-4-hydroxy-L-threonine + 2-Oxoglutarate <=> 2-Oxo-3-hydroxy-4-phosphobutanoate + L-Glutamate (R05085, EC 2.6.1.52). Catalysed by phosphoserine aminotransferase: Nwat_0172.
4) O-Phospho-4-hydroxy-L-threonine => 2-Amino-3-oxo-4-phosphonooxybutyrate. O-Phospho-4-hydroxy-L-threonine + NAD+ <=> 2-Amino-3-oxo-4-phosphonooxybutyrate + NADH + H+ (R05681, EC 1.1.1.262). Catalysed by 4-hydroxythreonine-4-phosphate dehydrogenase: Nwat_1392.
5) 2-Amino-3-oxo-4-phosphonooxybutyrate => 3-Amino-2-oxopropyl phosphate. 2-Amino-3-oxo-4-phosphonooxybutyrate <=> 3-Amino-2-oxopropyl phosphate + CO2 (R07406, EC 1.1.1.262). Catalysed by 4-hydroxythreonine-4-phosphate dehydrogenase: Nwat_1392.
6) 3-Amino-2-oxopropyl phosphate => Pyridoxine phosphate. 3-Amino-2-oxopropyl phosphate + 1-Deoxy-D-xylulose 5-phosphate <=> Pyridoxine phosphate + Orthophosphate + 2 H2O (R05838, EC 2.6.99.2). Catalysed by pyridoxine 5-phosphate synthase: Nwat_2315.
7) Pyridoxine phosphate => Pyridoxal phosphate. Reaction R00278. No gene is listed for this step.

[Reaction sequence 16 (genes listed for only part of it)]
1) D-Glyceraldehyde 3-phosphate => (5-Formylfuran-3-yl)methyl phosphate. (5-Formylfuran-3-yl)methyl phosphate + Orthophosphate + 2 H2O <=> 2 D-Glyceraldehyde 3-phosphate (R10935, EC 4.2.3.153). Catalysed by (5-formylfuran-3-yl)methyl phosphate synthase: Nwat_0015.
2) (5-Formylfuran-3-yl)methyl phosphate => [5-(Aminomethyl)furan-3-yl]methyl phosphate. Reaction R11038. No gene is listed for this step.
3) [5-(Aminomethyl)furan-3-yl]methyl phosphate => [5-(Aminomethyl)furan-3-yl]methyl diphosphate. [5-(Aminomethyl)furan-3-yl]methyl phosphate + ATP <=> [5-(Aminomethyl)furan-3-yl]methyl diphosphate + ADP (R11039, EC 2.7.4.31). Catalysed by 5-(aminomethyl)-3-furanmethanol phosphate kinase: Nwat_0352.
4) New starting compound: L-Tyrosine => Tyramine. Reaction R00736. No gene is listed for this step.
5) Tyramine => gamma-Glutamyltyramine. ATP + Tyramine + L-Glutamate <=> ADP + Orthophosphate + gamma-Glutamyltyramine (R10902, EC 6.3.4.24). Catalysed by tyramine---L-glutamate ligase: Nwat_0355.
6) [5-(Aminomethyl)furan-3-yl]methyl diphosphate + gamma-Glutamyltyramine => (4-{4-[2-(gamma-L-Glutamylamino)ethyl]phenoxymethyl}furan-2-yl)methanamine. [5-(Aminomethyl)furan-3-yl]methyl diphosphate + gamma-Glutamyltyramine <=> (4-{4-[2-(gamma-L-Glutamylamino)ethyl]phenoxymethyl}furan-2-yl)methanamine + Diphosphate (R11040, EC 2.5.1.131). Catalysed by (4-(4-[2-(gamma-L-glutamylamino)ethyl]phenoxymethyl)furan-2-yl)methanamine synthase: Nwat_0354.

[Reaction sequence 17 (genes listed for only part of it)]
1) Tetrahydrofolate => 5,10-Methylenetetrahydrofolate. 5,10-Methylenetetrahydrofolate + Glycine + H2O <=> Tetrahydrofolate + L-Serine (R00945, EC 2.1.2.1). Catalysed by glycine hydroxymethyltransferase: Nwat_1071.
2) 5,10-Methylenetetrahydrofolate <=> 5,10-Methenyltetrahydrofolate. 5,10-Methylenetetrahydrofolate + NADP+ <=> 5,10-Methenyltetrahydrofolate + NADPH (R01220, EC 1.5.1.5). Catalysed by methylenetetrahydrofolate dehydrogenase (NADP+) / methenyltetrahydrofolate cyclohydrolase: Nwat_2080.
3) 5,10-Methenyltetrahydrofolate <=> 10-Formyltetrahydrofolate. 5,10-Methenyltetrahydrofolate + H2O <=> 10-Formyltetrahydrofolate + H+ (R01655, EC 3.5.4.9). Catalysed by methylenetetrahydrofolate dehydrogenase (NADP+) / methenyltetrahydrofolate cyclohydrolase: Nwat_2080.
4) 10-Formyltetrahydrofolate => Tetrahydrofolate. Reaction R00943. No gene is listed for this step.

[Reaction sequence 18 (genes listed for only part of it)]
1) L-Valine <=> 3-Methyl-2-oxobutanoic acid. L-Valine + 2-Oxoglutarate <=> 3-Methyl-2-oxobutanoic acid + L-Glutamate (R01214, EC 2.6.1.42). Catalysed by branched-chain amino acid aminotransferase: Nwat_0125.
2) 3-Methyl-2-oxobutanoic acid => 2-Dehydropantoate. 5,10-Methylenetetrahydrofolate + 3-Methyl-2-oxobutanoic acid + H2O <=> Tetrahydrofolate + 2-Dehydropantoate (R01226, EC 2.1.2.11). Catalysed by 3-methyl-2-oxobutanoate hydroxymethyltransferase: Nwat_0752.
3) 2-Dehydropantoate => (R)-Pantoate. Reaction R02472. No gene is listed for this step.
4) New starting compound: L-Aspartate => beta-Alanine. Reaction R00489. No gene is listed for this step.
5) (R)-Pantoate + beta-Alanine => Pantothenate. ATP + (R)-Pantoate + beta-Alanine <=> AMP + Diphosphate + Pantothenate (R02473, EC 6.3.2.1). Catalysed by pantoate--beta-alanine ligase: Nwat_0753.

[Further reactions]
- Demethylmenaquinol => Menaquinol. Demethylmenaquinol + S-Adenosyl-L-methionine <=> Menaquinol + S-Adenosyl-L-homocysteine (R09736, EC 2.1.1.163). Catalysed by demethylmenaquinone methyltransferase / 2-methoxy-6-polyprenyl-1,4-benzoquinol methylase: Nwat_0856, Nwat_2189.
- Cob(II)yrinate a,c diamide => Adenosyl cobyrinate a,c diamide. 2 ATP + 2 Cob(II)yrinate a,c diamide + [Reduced NADPH---hemoprotein reductase] <=> 2 Triphosphate + 2 Adenosyl cobyrinate a,c diamide + [Oxidized NADPH---hemoprotein reductase] (R12184, EC 2.5.1.17). Catalysed by cob(I)alamin adenosyltransferase: Nwat_2241.
- N1-(5-Phospho-alpha-D-ribosyl)-5,6-dimethylbenzimidazole => alpha-Ribazole. N1-(5-Phospho-alpha-D-ribosyl)-5,6-dimethylbenzimidazole + H2O <=> alpha-Ribazole + Orthophosphate (R04594, EC 3.1.3.73). Catalysed by alpha-ribazole phosphatase: Nwat_1727.
- Coproporphyrin III => Fe-coproporphyrin III. Fe-coproporphyrin III + 2 H+ <=> Coproporphyrin III + Fe2+ (R11329, EC 4.99.1.9). Catalysed by protoporphyrin/coproporphyrin ferrochelatase: Nwat_1590.
- D-Glucose 1-phosphate => UDP-glucose. UTP + D-Glucose 1-phosphate <=> Diphosphate + UDP-glucose (R00289, EC 2.7.7.9). Catalysed by UTP--glucose-1-phosphate uridylyltransferase: Nwat_2112.
- UDP-glucose => UDP-glucuronate. UDP-glucose + H2O + 2 NAD+ <=> UDP-glucuronate + 2 NADH + 2 H+ (R00286, EC 1.1.1.22). Catalysed by UDPglucose 6-dehydrogenase: Nwat_1086.
- L-Gulonate => L-Gulono-1,4-lactone. L-Gulono-1,4-lactone + H2O <=> L-Gulonate (R02933, EC 3.1.1.17). Catalysed by gluconolactonase: Nwat_2638.
- 3-Aminopropanal => beta-Alanine. 3-Aminopropanal + NAD+ + H2O <=> beta-Alanine + NADH + H+ (R00904, EC 1.2.1.3). Catalysed by aldehyde dehydrogenase (NAD+): Nwat_0513, Nwat_1262, Nwat_1444.
- 8-Amino-7-(carboxyamino)nonanoate => Dethiobiotin. 8-Amino-7-(carboxyamino)nonanoate + ATP <=> Dethiobiotin + ADP + Orthophosphate (R12934, EC 6.3.3.3). Catalysed by dethiobiotin synthetase: Nwat_0991.
- L-Glutamate => gamma-L-Glutamyl-L-cysteine. ATP + L-Glutamate + L-Cysteine <=> ADP + Orthophosphate + gamma-L-Glutamyl-L-cysteine (R00894, EC 6.3.2.2). Catalysed by glutamate---cysteine ligase: Nwat_1519.
- Chorismate => 4-Amino-4-deoxychorismate. Chorismate + L-Glutamine <=> 4-Amino-4-deoxychorismate + L-Glutamate (R01716, EC 2.6.1.85). Catalysed by para-aminobenzoate synthetase component I: Nwat_0353.
- 4-Amino-4-deoxychorismate => 4-Aminobenzoate. 4-Amino-4-deoxychorismate <=> 4-Aminobenzoate + Pyruvate (R05553, EC 4.1.3.38). Catalysed by 4-amino-4-deoxychorismate lyase: Nwat_1457.
- Phylloquinone => Phylloquinol. Phylloquinone + NADH + H+ <=> Phylloquinol + NAD+ (R03816, EC 1.6.5.2). Catalysed by NAD(P)H dehydrogenase (quinone): Nwat_0188.
- Heme => Heme O. Heme + H2O + trans,trans-Farnesyl diphosphate <=> Heme O + Diphosphate (R07411, EC 2.5.1.141). Catalysed by heme o synthase: Nwat_3090.
- Heme O => Heme A. Heme O + H2O + 2 Acceptor <=> Heme A + 2 Reduced acceptor (R07412, EC 1.17.99.9). Catalysed by heme a synthase: Nwat_3091.
- GTP => 7,8-Dihydroneopterin 3'-triphosphate. GTP + H2O <=> 7,8-Dihydroneopterin 3'-triphosphate + Formate (R00424, EC 3.5.4.16). Catalysed by GTP cyclohydrolase IA: Nwat_1691; GTP cyclohydrolase IB: Nwat_1060.
- 7,8-Dihydroneopterin 3'-triphosphate => 6-Pyruvoyltetrahydropterin. 7,8-Dihydroneopterin 3'-triphosphate <=> 6-Pyruvoyltetrahydropterin + Triphosphate (R04286, EC 4.2.3.12). Catalysed by 6-pyruvoyltetrahydropterin/6-carboxytetrahydropterin synthase: Nwat_1061.
- 4-Methyl-5-(2-phosphooxyethyl)thiazole + 4-Amino-5-hydroxymethyl-2-methylpyrimidine diphosphate => Thiamin monophosphate. 4-Amino-5-hydroxymethyl-2-methylpyrimidine diphosphate + 4-Methyl-5-(2-phosphooxyethyl)thiazole <=> Diphosphate + Thiamin monophosphate (R03223, EC 2.5.1.3). Catalysed by thiamine-phosphate pyrophosphorylase: Nwat_2491.
- Menaquinone => Menaquinol. Menaquinone + H+ + NADH <=> Menaquinol + NAD+ (R02964, EC 1.6.5.2). Catalysed by NAD(P)H dehydrogenase (quinone): Nwat_0188.
- NAD+ => NADP+. ATP + NAD+ <=> ADP + NADP+ (R00104, EC 2.7.1.23). Catalysed by NAD+ kinase: Nwat_1834.
- Dihydrofolate <=> Folate. Dihydrofolate + NAD+ <=> Folate + NADH + H+ (R02235, EC 1.5.1.3). Catalysed by dihydrofolate reductase: Nwat_0333.
- Folate => Tetrahydrofolate. Tetrahydrofolate + 2 NAD+ <=> Folate + 2 NADH + 2 H+ (R00937, EC 1.5.1.3). Catalysed by dihydrofolate reductase: Nwat_0333.
- Tetrahydrofolate <=> THF-L-glutamate. ATP + Tetrahydrofolate + L-Glutamate <=> ADP + Orthophosphate + THF-L-glutamate (R00942, EC 6.3.2.17). Catalysed by dihydrofolate synthase / folylpolyglutamate synthase: Nwat_2008.
- Folate => Tetrahydrofolate. Tetrahydrofolate + 2 NADP+ <=> Folate + 2 NADPH + 2 H+ (R00940, EC 1.5.1.3). Catalysed by dihydrofolate reductase: Nwat_0333.
- Dihydrofolate <=> Folate. Dihydrofolate + NADP+ <=> Folate + NADPH + H+ (R02236, EC 1.5.1.3). Catalysed by dihydrofolate reductase: Nwat_0333.
- UDP-glucuronate <=> UDP-D-galacturonate (R01385, EC 5.1.3.6). Catalysed by UDP-glucuronate 4-epimerase: Nwat_0479.
- 4-Amino-5-hydroxymethyl-2-methylpyrimidine => 4-Amino-2-methyl-5-(phosphooxymethyl)pyrimidine. ATP + 4-Amino-5-hydroxymethyl-2-methylpyrimidine <=> ADP + 4-Amino-2-methyl-5-(phosphooxymethyl)pyrimidine (R03471, EC 2.7.1.49). Catalysed by hydroxymethylpyrimidine/phosphomethylpyrimidine kinase: Nwat_1154.
- Enzyme N6-(dihydrolipoyl)lysine <=> Enzyme N6-(lipoyl)lysine. Enzyme N6-(dihydrolipoyl)lysine + NAD+ <=> Enzyme N6-(lipoyl)lysine + NADH + H+ (R07618, EC 1.8.1.4). Catalysed by dihydrolipoyl dehydrogenase: Nwat_0097, Nwat_0980, Nwat_1144.
- L-Methionine => S-Adenosyl-L-methionine. Orthophosphate + Diphosphate + S-Adenosyl-L-methionine <=> ATP + L-Methionine + H2O (R00177, EC 2.5.1.6). Catalysed by S-adenosylmethionine synthetase: Nwat_0438.
- Nicotinamide => Nicotinate. Nicotinamide + H2O <=> Nicotinate + Ammonia (R01268, EC 3.5.1.19). Catalysed by nicotinamidase/pyrazinamidase: Nwat_0371.
- Nicotinate => Nicotinate D-ribonucleotide. Nicotinate D-ribonucleotide + Diphosphate + ADP + Orthophosphate <=> Nicotinate + 5-Phospho-alpha-D-ribose 1-diphosphate + ATP + H2O + H+ (R01724, EC 6.3.4.21). Catalysed by nicotinate phosphoribosyltransferase: Nwat_2025.
- Cob(I)alamin => Cobamide coenzyme. ATP + Cob(I)alamin <=> Triphosphate + Cobamide coenzyme (R01492, EC 2.5.1.17). Catalysed by cob(I)alamin adenosyltransferase: Nwat_2241.
- 5,6,7,8-Tetrahydromethanopterin => Tetrahydrosarcinapterin. ATP + 5,6,7,8-Tetrahydromethanopterin + L-Glutamate <=> ADP + Orthophosphate + Tetrahydrosarcinapterin (R09594, EC 6.3.2.33). Catalysed by tetrahydromethanopterin:alpha-L-glutamate ligase: Nwat_0360.
- L-Cysteine => [Enzyme]-S-sulfanylcysteine. [Enzyme]-cysteine + L-Cysteine <=> [Enzyme]-S-sulfanylcysteine + L-Alanine (R07460, EC 2.8.1.7). Catalysed by cysteine desulfurase: Nwat_1479.
- 7,8-Dihydrobiopterin => Tetrahydrobiopterin. Tetrahydrobiopterin + NADP+ <=> 7,8-Dihydrobiopterin + NADPH + H+ (R11765, EC 1.5.1.3). Catalysed by dihydrofolate reductase: Nwat_0333.
- THF-polyglutamate <=> THF-polyglutamate. ATP + THF-polyglutamate(n) + L-Glutamate <=> ADP + Orthophosphate + THF-polyglutamate(n+1) (R04241, EC 6.3.2.17). Catalysed by dihydrofolate synthase / folylpolyglutamate synthase: Nwat_2008.

This pathway is Biosynthesis of cofactors - Nitrosococcus watsonii.
KEGG pathway nwa01240
Class: Pathway map

[Modules complete in this genome]
- Riboflavin biosynthesis, plants and bacteria, GTP => riboflavin/FMN/FAD (M00125)
- Adenine ribonucleotide biosynthesis, IMP => ADP,ATP (M00049)
- Pyrimidine ribonucleotide biosynthesis, UMP => UDP/UTP,CDP/CTP (M00052)
- NAD biosynthesis, aspartate => quinolinate => NAD (M00115)
- Ubiquinone biosynthesis, prokaryotes, chorismate (+ polyprenyl-PP) => ubiquinol (M00117)
- Coenzyme A biosynthesis, pantothenate => CoA (M00120)
- Heme biosynthesis, plants and bacteria, glutamate => heme (M00121)
- Biotin biosynthesis, pimeloyl-ACP/CoA => biotin (M00123)
- Pimeloyl-ACP biosynthesis, BioC-BioH pathway, malonyl-ACP => pimeloyl-ACP (M00572)
- Siroheme biosynthesis, glutamyl-tRNA => siroheme (M00846)
- Lipoic acid biosynthesis, plants and bacteria, octanoyl-ACP => dihydrolipoyl-E2/H (M00881)
